KBase model GCF_000283655.1: Pentose phosphate pathway
Organism: Azospirillum lipoferum 4B
14 reactions and 25 genes.
The model file names no subsystems; reactions are grouped by the subsystem or pathway that their identifiers have in BiGG, VMH, KEGG or MetaCyc, so a group may be only a fragment of its pathway.

reaction | equation | compartment | EC | gene rule | PMID
rxn00772_c0: ATP:D-ribose 5-phosphotransferase | ATP + D-Ribose <-> ADP + H+ + ribose-5-phosphate | cytosol | 2.7.1.15 | AZOLI_RS19090 and AZOLI_RS21090 | -
rxn00777_c0: D-ribose-5-phosphate aldose-ketose-isomerase | ribose-5-phosphate <-> D-Ribulose5-phosphate | cytosol | 5.3.1.6 | AZOLI_RS03705 | -
rxn01116_c0: D-Ribulose-5-phosphate 3-epimerase | D-Ribulose5-phosphate <-> D-Xylulose5-phosphate | cytosol | 5.1.3.1 | AZOLI_RS17015 and AZOLI_RS05735 | -
rxn01200_c0: Sedoheptulose-7-phosphate:D-glyceraldehyde-3-phosphate glycolaldehyde transferase | Glyceraldehyde3-phosphate + Sedoheptulose7-phosphate <-> ribose-5-phosphate + D-Xylulose5-phosphate | cytosol | 2.2.1.1 | (AZOLI_RS19405 and AZOLI_RS08910 and AZOLI_RS03510 and AZOLI_RS16995) or AZOLI_RS14840 or AZOLI_RS14835 | -
rxn00770_c0: ATP:D-ribose-5-phosphate diphosphotransferase | ATP + ribose-5-phosphate <-> AMP + H+ + PRPP | cytosol | 2.7.6.1 | AZOLI_RS09950 and AZOLI_RS28340 | -
rxn01123_c0: ATP:2-dehydro-3-deoxy-D-gluconate 6-phosphotransferase | ATP + 2-keto-3-deoxygluconate <-> ADP + H+ + 2-Keto-3-deoxy-6-phosphogluconate | cytosol | 2.7.1.178, 2.7.1.45 | AZOLI_RS26480 | -
rxn03884_c0: 2-dehydro-3-deoxy-D-gluconate-6-phosphate D-glyceraldehyde-3-phosphate-lyase | 2-Keto-3-deoxy-6-phosphogluconate <-> Pyruvate + Glyceraldehyde3-phosphate | cytosol | 4.1.2.-, 4.1.2.14 | AZOLI_RS27765 | -
rxn01333_c0: sedoheptulose-7-phosphate:D-glyceraldehyde-3-phosphate glyceronetransferase | Glyceraldehyde3-phosphate + Sedoheptulose7-phosphate <-> D-fructose-6-phosphate + D-Erythrose4-phosphate | cytosol | 2.2.1.2 | AZOLI_RS11385 | -
rxn00784_c0: 2-deoxy-D-ribose-5-phosphate acetaldehyde-lyase (D-glyceraldehyde-3-phosphate-forming) | deoxyribose-5-phosphate <-> Acetaldehyde + Glyceraldehyde3-phosphate | cytosol | 4.1.2.4 | AZOLI_RS21060 and AZOLI_RS15965 | -
rxn01987_c0: Deoxyribokinase | ADP + H+ + deoxyribose-5-phosphate <-> ATP + Thyminose | cytosol | 2.7.1.15 | AZOLI_RS19090 and AZOLI_RS21090 | -
rxn01279_c0: D-Gluconate:(acceptor) 2-oxidoreductase | FAD + H+ + GLCN <-> 2-Dehydro-D-gluconate + FADH2 | cytosol | 1.1.99.3 | AZOLI_RS20295 or AZOLI_RS20300 | -
rxn01275_c0: ATP:D-Gluconate 6-phosphotransferase | ATP + GLCN <-> ADP + H+ + 6-Phospho-D-gluconate | cytosol | 2.7.1.12 | AZOLI_RS25250 and AZOLI_RS24445 | -
rxn01477_c0: 6-Phospho-D-gluconate hydro-lyase(2-dehydro-3-deoxy-6-phospho-D-gluconate-forming) | 6-Phospho-D-gluconate -> H2O + 2-Keto-3-deoxy-6-phosphogluconate | cytosol | 4.2.1.12 | AZOLI_RS28935 and AZOLI_RS24230 | -
rxn01975_c0: beta-D-Glucose-6-phosphate:NADP+ 1-oxoreductase | NADP + beta-D-Glucose 6-phosphate <-> NADPH + H+ + 6-phospho-D-glucono-1-5-lactone | cytosol | 1.1.1.49 | AZOLI_RS24235 | -